One subsystem of ecoli_k12_genome (kshitijtandon/fisabio-gapseq-workshop), a genome-scale metabolic model of an organism or community that the file does not name: 4 reactions and 2 genes.

1. Uroporphyrinogen-III carboxy-lyase, EC 4.1.1.37
   4 H+ + UroporphyrinogenIII → 4 CO2 + CoproporphyrinogenIII  (cytosol)
   Genes: NP_418425.1
   KEGG R03197; MetaNetX MNXR105140

2. Coproporphyrinogen:oxygen oxidoreductase(decarboxylating), EC 1.3.3.3
   2 H+ + O2 + CoproporphyrinogenIII → 2 H2O + 2 CO2 + ProtoporphyrinogenIX  (cytosol)
   Genes: NP_416931.1
   KEGG R03220; MetaNetX MNXR96880

3. coproporphyrinogen oxidase, EC 1.3.3.3
   2 H+ + 2 O2 + CoproporphyrinogenIII → 2 CO2 + 2 H2O2 + ProtoporphyrinogenIX  (cytosol)
   Genes: NP_416931.1

4. Uroporphyrinogen I carboxy-lyase, EC 4.1.1.37
   4 H+ + UroporphyrinogenI → 4 CO2 + CoproporphyrinogenI  (cytosol)
   Genes: NP_418425.1
   KEGG R04972; MetaNetX MNXR105141

Genes: NP_418425.1, NP_416931.1

Subsystem: heme b biosynthesis V (aerobic)